One subsystem of 1496.3070.PATRIC.KEGGprot.bhi (csbl/cdifficile_diet_interactions), a genome-scale metabolic model of an organism or community that the file does not name: 4 reactions and 1 gene.
The model file names no subsystems; reactions are grouped by the subsystem or pathway that their identifiers have in BiGG, VMH, KEGG or MetaCyc, so a group may be only a fragment of its pathway.

1. (-)-Limonene,NADPH:oxygen oxidoreductase (6-hydroxylating), EC 1.14.13.48
   Limonene + NADPH + O2 + H+ -> (-)-trans-Carveol + H2O + NADP  (cytosol)
   Genes: ag:AAC25032

2. Carveol Dehydrogenase, EC 1.1.1.243
   NADP + (-)-trans-Carveol <-> Carvol + NADPH + H+  (cytosol)
   Genes: ag:AAC25032

3. (-)-Limonene,NADPH:oxygen oxidoreductase (7-hydroxylating), EC 1.14.13.49
   NADPH + O2 + H+ + Limonene -> Perillyl alcohol + H2O + NADP  (cytosol)
   Genes: ag:AAC25032

4. Geranyl-Diphosphate Diphosphate-Lyase [Cyclizing, (-)-Endo-Fenchol-Forming], EC 4.2.3.10
   H2O + Geranyldiphosphate <-> Fenchyl alcohol + PPi + H+  (cytosol)

Subsystem: Monoterpenoid biosynthesis